One subsystem of AGORA2 Parabacteroides nov ERR1203954, a genome-scale metabolic model of Parabacteroides nov ERR1203954, version 2.01: 5 reactions and 9 genes.
Reactions are grouped by the subsystem they have in other AGORA2 strains.

1. Myo-Inositol 1-Phosphatase, EC 3.1.3.25
   H2O + 1D-myo-inositol 1-phosphate(2-) → myo-inositol + phosphate  (cytoplasm)
   Genes: ERR1203954.contigs.RAST.CDS.1935

2. inositol 2 dehydrogenase, EC 1.1.1.18
   myo-inositol + NAD+ → 2-Inosose + H+ + NADH  (cytoplasm)
   Genes: ERR1203954.contigs.RAST.CDS.3701 or ERR1203954.contigs.RAST.CDS.1381 or ERR1203954.contigs.RAST.CDS.3669 or ERR1203954.contigs.RAST.CDS.3886 or ERR1203954.contigs.RAST.CDS.1912 or ERR1203954.contigs.RAST.CDS.1909

3. 2-Inosose dehydratase, EC 4.2.1.44
   2-Inosose → D-2,3-Diketo 4-deoxy-epi-inositol + H2O  (cytoplasm)
   Genes: ERR1203954.contigs.RAST.CDS.4192 or ERR1203954.contigs.RAST.CDS.3670

4. Myo-Inositol 3-Phosphatase, EC 3.1.3.25
   H2O + 1D-myo-inositol 3-phosphate(2-) → myo-inositol + phosphate  (cytoplasm)
   Genes: ERR1203954.contigs.RAST.CDS.1935

5. Myo-Inositol 4-Phosphatase, EC 3.1.3.25
   H2O + 1D-myo-inositol 4-phosphate(2-) → myo-inositol + phosphate  (cytoplasm)
   Genes: ERR1203954.contigs.RAST.CDS.1935

Genes: ERR1203954.contigs.RAST.CDS.4192, ERR1203954.contigs.RAST.CDS.3670, ERR1203954.contigs.RAST.CDS.3701, ERR1203954.contigs.RAST.CDS.1381, ERR1203954.contigs.RAST.CDS.3669, ERR1203954.contigs.RAST.CDS.3886, ERR1203954.contigs.RAST.CDS.1912, ERR1203954.contigs.RAST.CDS.1909, ERR1203954.contigs.RAST.CDS.1935

Subsystem: Inositol phosphate metabolism